ABC transporters - Corynebacterium pseudotuberculosis 1/06-A
KEGG pathway cod02010
Organism: Corynebacterium pseudotuberculosis 1/06-A (Prokaryotes > Bacteria > Actinomycetota > Corynebacterium)
Projected from a reference pathway through KEGG orthologs, so not all of it need apply to this organism.
Class: Environmental Information Processing > Membrane transport

The ATP-binding cassette (ABC) transporters form one of the largest known protein families, and are widespread in bacteria, archaea, and eukaryotes. They couple ATP hydrolysis to active transport of a wide variety of substrates such as ions, sugars, lipids, sterols, peptides, proteins, and drugs. The structure of a prokaryotic ABC transporter usually consists of three components; typically two integral membrane proteins each having six transmembrane segments, two peripheral proteins that bind and hydrolyze ATP, and a periplasmic (or lipoprotein) substrate-binding protein. Many of the genes for the three components form operons as in fact observed in many bacterial and archaeal genomes. On the other hand, in a typical eukaryotic ABC transporter, the membrane spanning protein and the ATP-binding protein are fused, forming a multi-domain protein with the membrane-spanning domain (MSD) and the nucleotide-binding domain (NBD).

Interactions and regulation (reference wiring, genes placed by orthology):
  Orthophosphate is linked to the complex of pstB + pstC + pstS (relation type not given).
  Lipopolysaccharide is linked to rfbD (relation type not given).
  Hemine is linked to the complex of Cp106_2009 [hrtA] + Cp106_2010 [hrtB] (relation type not given).
  Fe3+ is linked to the complex of potA + potC + potD (relation type not given).
  L-Glutamate is linked to the complex of gluA + gluD + gluC + gluB (relation type not given).
  Maltose/Maltodextrin is linked to malK (relation type not given).
  Betaine/Choline/L-Proline is linked to the complex of opuBA + opuBB/opuBD + opuAC (relation type not given).
  Galactose oligosaccharide/Cyclomaltodextrin/Maltodextrin is linked to the complex of malK + malG + malE (relation type not given).
  Melibiose/Raffinose/Isomaltotriose is linked to malK (relation type not given).
  Mannitol/D-Sorbitol is linked to malK (relation type not given).
  D-Methionine is linked to the complex of metN + metI + metQ/metQ1 (relation type not given).
  Sucrose/Maltose/alpha,alpha-Trehalose is linked to malK (relation type not given).
  Oligopeptide is linked to the complex of oppD2 + oppC3 + oppB3 + oppA3 (relation type not given).
  alpha,alpha-Trehalose/Maltose is linked to the complex of malG + malF + malE (relation type not given).
  Glutathione is linked to the complex of oppDF1 + oppC1 + oppB1 + oppA1 (relation type not given).
  Cellobiose is linked to malK (relation type not given).
  alpha-1,5-L-Arabinobiose/alpha-1,5-L-Arabinotriose/alpha-1,5-L-Arabinotetraose is linked to malK (relation type not given).
  Chitobiose is linked to malK (relation type not given).
  Coelichelin/Fe-enterobactin is linked to the complex of fagD + fagA + fagC + fagB (relation type not given).
  D-Glucose/D-Mannose is linked to malK (relation type not given).
  Zinc cation/Manganese/Fe2+ is linked to the complex of mntB + mntD + mntC (relation type not given).
  Biotin is linked to the complex of bioN + bioM + bioY (relation type not given).
  Biotin is linked to the complex of cbiQ + bioY (relation type not given).

Genes:
  potD (Cp106_0180): Spermidine/putrescine-binding periplasmic protein [K02012]
  potC (Cp106_0179): Spermidine/putrescine transport system permease protein PotC [K02011]
  potA (Cp106_0178): Spermidine/putrescine import ATP-binding protein PotA [K02010; EC 7.2.2.7]
  opuAC (Cp106_0101): Glycine betaine-binding protein [K05845]
  opuBB (Cp106_0055): Choline transport system permease protein [K05846]
  opuBD (Cp106_0056): Choline transport system permease protein opuBD [K05846]
  opuBA (Cp106_0057): Choline transport ATP-binding protein OpuBA [K05847; EC 7.6.2.9]
  malK (Cp106_0374): Glycerol-3-phosphate-transporting ATPase [K10112; EC 7.5.2.-]
  malE (Cp106_0368): Maltotriose-binding protein [K15770]
  malG (Cp106_0370): Maltose transport system permease [K15772]
  malE (Cp106_0488): Maltose/maltodextrin transport system substrate-binding protein [K10236]
  malF (Cp106_0486): Maltose transport system permease protein malF [K10237]
  malG (Cp106_0485): Maltose transport system permease protein malG [K10238]
  pstS (Cp106_1671): Phosphate ABC transporter, phosphate-binding protein PstS [K02040]
  pstC (Cp106_1670): Phosphate transport system permease protein pstC [K02037]
  pstB (Cp106_1668): Phosphate import ATP-binding protein [K02036; EC 7.3.2.1]
  gluB (Cp106_0633): Glutamate-binding protein GluB [K10005]
  gluC (Cp106_0634): Glutamate transport system permease protein gluC [K10006]
  gluD (Cp106_0635): Glutamate transport system permease protein gluD [K10007]
  gluA (Cp106_0632): Glutamate ABC transporter domain-containing ATP-binding protein [K10008; EC 7.4.2.1]
  metQ (Cp106_0427): D-methionine-binding lipoprotein metQ [K02073]
  metQ1 (Cp106_0428): D-methionine-binding lipoprotein metQ [K02073]
  metI (Cp106_0425): Methionine import system permease protein metI [K02072]
  metN (Cp106_0426): Methionine import ATP-binding protein MetN [K02071]
  oppA3 (Cp106_0743): Oligopeptide-binding protein oppA [K15580]
  oppB3 (Cp106_0744): Oligopeptide transport system permease protein oppB [K15581]
  oppC3 (Cp106_0745): Oligopeptide transport system permease protein oppC [K15582]
  oppD2 (Cp106_0746): Oligopeptide transport ATP-binding protein OppD [K10823, K15583]
  oppA1 (Cp106_0347): Oligopeptide-binding protein oppA [K13889]
  oppB1 (Cp106_0350): Oligopeptide transport system permease protein oppB [K13890]
  oppC1 (Cp106_0349): Oligopeptide transport system permease protein oppC [K13891]
  oppDF1 (Cp106_0348): Oligopeptide transport ATP-binding protein [K13892]
  fagD (Cp106_0028): Iron siderophore binding protein [K25286]
  fagA (Cp106_0027): Hypothetical protein [K23186]
  fagB (Cp106_0026): Iron-enterobactin transporter [K23187]
  fagC (Cp106_0025): ATP binding cytoplasmic membrane protein [K23188; EC 7.2.2.17, 7.2.2.-]
  mntC (Cp106_0114): Manganese/zinc/iron transport system [K11708]
  mntD (Cp106_0115): Manganese/zinc/iron transport system permease protein [K11709]
  mntB (Cp106_0113): Manganese/zinc/iron transport system ATP-binding protein [K11710; EC 7.2.2.5]
  bioY (Cp106_1231): Biotin transporter BioY [K03523]
  bioN (Cp106_1233): Cobalt transport protein cbiQ [K16783]
  bioM (Cp106_1232): Cobalt import ATP-binding protein CbiO [K16784; EC 7.6.2.-]
  cbiQ (Cp106_0740): Cobalt transport protein CbiQ [K16785]
  rfbD (Cp106_0119): O-antigen export system ATP-binding protein RfbD [K09690]
  Cp106_2010: ABC transporter inner membrane protein [K09813]
  Cp106_2009: ABC-type antimicrobial peptide transport system, ATPase component [K09814; EC 7.6.2.-]
  ftsX (Cp106_0563): Cell division protein ftsX [K09811]
  ftsE (Cp106_0562): Cell division ATP-binding protein FtsE [K09812]
  cydC (Cp106_1663): ATP-binding/permease protein cydC [K16012]
  cydD (Cp106_1662): ATP-binding/permease protein cydD [K16013]
